Pyruvate metabolism in an organism or community that the file does not name
Subsystem of Faecalibacterium_SEED_model (itsamit/Type-2-diabetes), a genome-scale metabolic model of an organism or community that the file does not name. It holds 7 reactions and 11 genes.
The model file names no subsystems; reactions are grouped by the subsystem or pathway that their identifiers have in BiGG, VMH, KEGG or MetaCyc, so a group may be only a fragment of its pathway.

- Oxaloacetate + H+ => CO2 + Pyruvate in the cytosol_0. oxaloacetate carboxy lyase pyruvate forming (EC 1.1.1.38, 1.1.1.40, 4.1.1.112), encoded by fig|6666666.1102738.peg.260 or fig|6666666.1102738.peg.261 or fig|6666666.1102738.peg.1659 or fig|6666666.1102738.peg.2219.
- 2 Cytochrome c3+ + L-Lactate <=> Pyruvate + 2 H+ + 2 Cytochrome c2+ in the cytosol_0. (S)-Lactate:ferricytochrome-c 2-oxidoreductase (EC 1.1.2.3), encoded by fig|6666666.1102738.peg.2626.
- ATP + Phosphate + Pyruvate <=> PPi + AMP + Phosphoenolpyruvate + 2 H+ in the cytosol_0. ATP pyruvate phosphate phosphotransferase (EC 2.7.9.1), encoded by fig|6666666.1102738.peg.3059.
- Acetyl-CoA + Formate <=> CoA + Pyruvate in the cytosol_0. Acetyl-CoA:formate C-acetyltransferase (EC 2.3.1.54), encoded by fig|6666666.1102738.peg.1767 or fig|6666666.1102738.peg.1766.
- NADP + L-Malate => NADPH + CO2 + Pyruvate in the cytosol_0. (S)-Malate:NADP+ oxidoreductase(oxaloacetate-decarboxylating) (EC 1.1.1.40), encoded by fig|6666666.1102738.peg.2678.
- L-Lactate <=> Formate + Acetaldehyde in the cytosol_0. S lactate acetaldehyde lyase formate forming (EC 4.1.2.36), encoded by fig|6666666.1102738.peg.624.
- H2O + (R)-S-Lactoylglutathione => GSH + H+ + D-Lactate in the cytosol_0. S Lactoylglutathione hydrolase (EC 3.1.2.6), encoded by fig|6666666.1102738.peg.3065.

Genes: fig|6666666.1102738.peg.260, fig|6666666.1102738.peg.261, fig|6666666.1102738.peg.1659, fig|6666666.1102738.peg.2219, fig|6666666.1102738.peg.2626, fig|6666666.1102738.peg.3059, fig|6666666.1102738.peg.2678, fig|6666666.1102738.peg.624, fig|6666666.1102738.peg.3065, fig|6666666.1102738.peg.1767, fig|6666666.1102738.peg.1766